S44_minglc_871_04-11-2021 (andreas-wagner-uzh/community-assembly-2022): Methane metabolism
Organism: an organism or community that the file does not name
3 reactions.
The model file names no subsystems; reactions are grouped by the subsystem or pathway that their identifiers have in BiGG, VMH, KEGG or MetaCyc, so a group may be only a fragment of its pathway.

- H2 + Coenzyme F420 <=> Reduced coenzyme F420 in the cytosol. Hydrogen:(acceptor) oxidoreductase, no gene assigned.
- NAD + meoh <=> NADH + Formaldehyde + H+ in the cytosol. methanol:NAD+ oxidoreductase, no gene assigned.
- Formaldehyde + H4MPT => H2O + 5,10-Methylenetetrahydromethanopterin in the cytosol. rxn07847, no gene assigned.